One subsystem of AGORA2 Bacillus cereus VD115, a genome-scale metabolic model of Bacillus cereus VD115, version 2.01: 5 reactions and 8 genes.

reaction | equation | compartment | EC | gene rule | PMID
Dimethylallyltranstransferase | Dimethylallyl diphosphate + Isopentenyl diphosphate => Geranyl diphosphate + Diphosphate | cytosol | 2.5.1.1 | IIO_RS03975 and unknown genes | -
Geranyltranstransferase | Geranyl diphosphate + Isopentenyl diphosphate => Farnesyl diphosphate + Diphosphate | cytosol | 2.5.1.10 | unknown genes and IIO_RS03975 and unknown gene) or IIO_RS03975 | -
Farnesyltranstransferase | Farnesyl diphosphate + Isopentenyl diphosphate => 2-trans,6-trans,10-trans-geranylgeranyl diphosphate(3-) + Diphosphate | cytosol | 2.5.1.29 | (WP_000776092.1 or IIO_RS17500) or IIO_RS17510 | -
Farnesyltranstransferase (Trans, Trans, Cis-Geranylgeranyl Diphosphate-Generating) | Farnesyl diphosphate + Isopentenyl diphosphate => Diphosphate + trans,trans,cis-Geranylgeranyl diphosphate | cytosol | 2.5.1.- | IIO_RS06110 | -
Squalene epoxidase (nad[c]) | H+ + NADH + O2 + squalene => (S)-2,3-epoxysqualene + H2O + NAD+ | cytosol | - | WP_000094053.1 or WP_000082663.1 or WP_000829097.1 | -

Subsystem: Cholesterol metabolism